GCA_014931415.1 (dienerlab/2026_strain_course): L-arginine biosynthesis II (acetyl cycle)
Organism: an organism or community that the file does not name
4 reactions and 3 genes.

- Acetyl-CoA + L-Glutamate → H+ + CoA + N-Acetyl-L-glutamate in the cytosol. Acetyl-CoA:L-glutamate N-acetyltransferase (EC 2.3.1.1), encoded by CP063121_1_141.
- Ornithine + Carbamoylphosphate → Phosphate + H+ + Citrulline in the cytosol. Carbamoyl-phosphate:L-ornithine carbamoyltransferase (EC 2.1.3.3), encoded by CP063121_1_538.
- ATP + L-Aspartate + Citrulline → PPi + 2 H+ + AMP + L-Argininosuccinate in the cytosol. L-Citrulline:L-aspartate ligase (AMP-forming) (EC 6.3.4.5), encoded by CP063121_1_1731.
- L-Argininosuccinate ⇌ Fumarate + L-Arginine in the cytosol. 2-(Nomega-L-arginino)succinate arginine-lyase (fumarate-forming) (EC 4.3.2.1), encoded by CP063121_1_141.

Genes: CP063121_1_141, CP063121_1_538, CP063121_1_1731